model_spneumoniaeR6 (BioSystemsUM/biomeneco): D-Alanine metabolism
Organism: an organism or community that the file does not name
3 reactions and 3 genes.

reaction | equation | compartment | EC | gene rule | PMID
L-Alanine<=>D-Alanine | L-Alanine <=> D-Alanine | inlasmic | 5.1.1.1 | alr [spr1540] | -
ATP+2D-Alanine=>ADP+Orthophosphate+D-Alanyl-D-alanine | 2 D-Alanine + ATP => Orthophosphate + ADP + D-Alanyl-D-alanine | inlasmic | 6.3.2.4 | ddl [spr1515] | -
D-Alanine+2-Oxoglutarate=>Pyruvate+D-Glutamate | 2-Oxoglutarate + D-Alanine => Pyruvate + D-Glutamate | inlasmic | 2.6.1.21 | spr1818 | -

Genes: ddl, alr, spr1818